A KEGG organism pathway
Organism: Capricornis sumatraensis (Sumatran serow) (Eukaryotes > Animals > Mammals > Artiodactyla) (part 8 of 13)
Genes are placed on KEGG's reference pathway by orthology. The organism may not use every step.

Further reactions:
  trans,trans-Farnesyl diphosphate <=> Squalene. 2 trans,trans-Farnesyl diphosphate + NADPH + H+ <=> Squalene + 2 Diphosphate + NADP+ (R06223, EC 2.5.1.21). Catalysed by farnesyl-diphosphate farnesyltransferase: FDFT1.
  Lanosterol <=> 4,4-Dimethyl-5alpha-cholesta-8,14,24-trien-3beta-ol. Lanosterol + 6 Reduced ferredoxin + 6 H+ + 3 Oxygen <=> 4,4-Dimethyl-5alpha-cholesta-8,14,24-trien-3beta-ol + Formate + 6 Oxidized ferredoxin + 4 H2O (R12323, EC 1.14.15.36). Catalysed by sterol 14alpha-demethylase: CYP51A1.
  Zymosterol <=> 5alpha-Cholesta-7,24-dien-3beta-ol (R04804, EC 5.3.3.5). Catalysed by cholestenol Delta-isomerase: EBP.
  Desmosterol <=> Cholesterol. Cholesterol + NADP+ <=> Desmosterol + H+ + NADPH (R01457, EC 1.3.1.72). Catalysed by Delta24-sterol reductase: DHCR24.
  7-Dehydrodesmosterol <=> 7-Dehydrocholesterol. 7-Dehydrodesmosterol + NADPH + H+ <=> 7-Dehydrocholesterol + NADP+ (R07507, EC 1.3.1.72). Catalysed by Delta24-sterol reductase: DHCR24.
  Lathosterol <=> 5alpha-Cholesta-7,24-dien-3beta-ol. Lathosterol + NADP+ <=> 5alpha-Cholesta-7,24-dien-3beta-ol + NADPH + H+ (R05703, EC 1.3.1.72). Catalysed by Delta24-sterol reductase: DHCR24.
  2-Methylpropanoyl-CoA <=> 2-Methylprop-2-enoyl-CoA. 2-Methylpropanoyl-CoA + Acceptor <=> 2-Methylprop-2-enoyl-CoA + Reduced acceptor (R02661, EC 1.3.8.1, 1.3.8.5, 1.3.8.7, 1.3.99.-). Catalysed by butyryl-CoA dehydrogenase: ACADS; acyl-CoA dehydrogenase: 138074323; short-chain 2-methylacyl-CoA dehydrogenase: ACADSB; isobutyryl-CoA dehydrogenase: ACAD8 (138093024).
  2-Methylprop-2-enoyl-CoA <=> (S)-3-Hydroxyisobutyryl-CoA. 2-Methylprop-2-enoyl-CoA + H2O <=> (S)-3-Hydroxyisobutyryl-CoA (R04224, EC 4.2.1.17). Catalysed by enoyl-CoA hydratase: ECHS1; enoyl-CoA hydratase / 3-hydroxyacyl-CoA dehydrogenase / 3,2-trans-enoyl-CoA isomerase: EHHADH; enoyl-CoA hydratase / long-chain 3-hydroxyacyl-CoA dehydrogenase: HADHA.
  (S)-3-Hydroxyisobutyryl-CoA <=> (S)-3-Hydroxyisobutyrate. (S)-3-Hydroxyisobutyryl-CoA + H2O <=> CoA + (S)-3-Hydroxyisobutyrate (R05064, EC 3.1.2.4). Catalysed by 3-hydroxyisobutyryl-CoA hydrolase: HIBCH.
  (S)-3-Hydroxyisobutyrate <=> (S)-Methylmalonate semialdehyde. (S)-3-Hydroxyisobutyrate + NAD+ <=> (S)-Methylmalonate semialdehyde + NADH + H+ (R05066, EC 1.1.1.31). Catalysed by 3-hydroxyisobutyrate dehydrogenase: HIBADH (138079989).
  (S)-Methylmalonate semialdehyde <=> Propanoyl-CoA. (S)-Methylmalonate semialdehyde + CoA + NAD+ <=> Propanoyl-CoA + CO2 + NADH + H+ (R00935, EC 1.2.1.27). Catalysed by malonate-semialdehyde dehydrogenase (acetylating) / methylmalonate-semialdehyde dehydrogenase: ALDH6A1.
  (S)-Methylmalonate semialdehyde <=> Methylmalonate. (S)-Methylmalonate semialdehyde + NAD+ + H2O <=> Methylmalonate + NADH + H+ (R03869, EC 1.2.1.3). Catalysed by aldehyde dehydrogenase (NAD+): ALDH1B1, ALDH3A2, ALDH2; aldehyde dehydrogenase family 9 member A1: ALDH9A1; aldehyde dehydrogenase family 7 member A1: ALDH7A1.
  (S)-Methylmalonate semialdehyde <=> L-3-Aminoisobutanoate. L-3-Aminoisobutanoate + 2-Oxoglutarate <=> (S)-Methylmalonate semialdehyde + L-Glutamate (R04188, EC 2.6.1.22). Catalysed by 4-aminobutyrate aminotransferase / (S)-3-amino-2-methylpropionate transaminase: ABAT.
  2-Methylpropanoyl-CoA <=> [Dihydrolipoyllysine-residue (2-methylpropanoyl)transferase] S-(2-methylpropanoyl)dihydrolipoyllysine. 2-Methylpropanoyl-CoA + Enzyme N6-(dihydrolipoyl)lysine <=> CoA + [Dihydrolipoyllysine-residue (2-methylpropanoyl)transferase] S-(2-methylpropanoyl)dihydrolipoyllysine (R02662, EC 2.3.1.168). Catalysed by 2-oxoisovalerate dehydrogenase E2 component (dihydrolipoyl transacylase): DBT.
  (9Z,12Z,15Z)-Octadecatrienoic acid <=> Phosphatidylcholine. Phosphatidylcholine + H2O <=> 1-Acyl-sn-glycero-3-phosphocholine + (9Z,12Z,15Z)-Octadecatrienoic acid (R07859, EC 3.1.1.4). Catalysed by secretory phospholipase A2: 138076177, 138076423, 138076551, 138076603, PLA2G5 (138076978), PLA2G3 (138094146); phospholipase B1, membrane-associated: PLB1 (138074543); cytosolic phospholipase A2: PLA2G4F (138072786), PLA2G4D (138072787), PLA2G4B (138072936), PLA2G4A (138090410), PLA2G4E (138096461); calcium-independent phospholipase A2: PLA2G6 (138077862); HRAS-like suppressor 3: 138083417, 138083418.
  Phosphatidylcholine <=> Phosphatidate. Phosphatidylcholine + H2O <=> Phosphatidate + Choline (R01310, EC 3.1.4.4). Catalysed by phospholipase D1/2: PLD2 (138083358), PLD1 (138096322); phospholipase D3/4: PLD4 (138095411), PLD3 (138096055).
  Phosphatidylcholine <=> Phosphatidylserine. Phosphatidylcholine + L-Serine <=> Phosphatidylserine + Choline (R07377). Catalysed by phosphatidylserine synthase 1: PTDSS1 (138088421).
  (9Z,12Z,15Z)-Octadecatrienoic acid <=> Phosphatidylcholine. Phosphatidylcholine + H2O <=> 2-Acyl-sn-glycero-3-phosphocholine + (9Z,12Z,15Z)-Octadecatrienoic acid (R07860, EC 3.1.1.32). Catalysed by HRAS-like suppressor 3: 138083417, 138083418.
  Phenylpyruvate <=> 2-Hydroxy-3-phenylpropenoate (R01378, EC 5.3.2.1). Catalysed by phenylpyruvate tautomerase: MIF (138093981).
  L-Phenylalanine <=> Phenylpyruvate. L-Phenylalanine + H2O + Oxygen <=> Phenylpyruvate + Ammonia + Hydrogen peroxide (R00689, EC 1.4.3.2). Catalysed by L-amino-acid oxidase: 138070554, IL4I1.
  Phenylacetic acid <=> Phenylacetaldehyde. Phenylacetaldehyde + NAD+ + H2O <=> Phenylacetic acid + NADH + H+ (R02536, EC 1.2.1.5). Catalysed by aldehyde dehydrogenase (NAD(P)+): ALDH3B1, 138083405, ALDH3A1.
  Phenylacetic acid <=> Phenylacetaldehyde. Phenylacetaldehyde + NADP+ + H2O <=> Phenylacetic acid + NADPH + H+ (R02537, EC 1.2.1.5). Catalysed by aldehyde dehydrogenase (NAD(P)+): ALDH3B1, 138083405, ALDH3A1.
  3-Fumarylpyruvate <=> Fumarate + Pyruvate. 3-Fumarylpyruvate + H2O <=> Fumarate + Pyruvate (R01085, EC 3.7.1.5). Catalysed by acylpyruvate hydrolase: FAHD1 (138076464).
  L-Phenylalanine <=> Phenethylamine. L-Phenylalanine <=> Phenethylamine + CO2 (R00699, EC 4.1.1.28). Catalysed by aromatic-L-amino-acid/L-tryptophan decarboxylase: DDC.
  L-Phenylalanine <=> L-Tyrosine. Tetrahydrobiopterin + L-Phenylalanine + Oxygen <=> Dihydrobiopterin + L-Tyrosine + H2O (R01795, EC 1.14.16.1). Catalysed by phenylalanine-4-hydroxylase: PAH (138077702).
  L-Tyrosine + 3,4-Dihydroxy-L-phenylalanine <=> Dopaquinone. 3,4-Dihydroxy-L-phenylalanine + L-Tyrosine + Oxygen <=> Dopaquinone + 3,4-Dihydroxy-L-phenylalanine + H2O (R02078, EC 1.14.18.1). Catalysed by tyrosinase: TYR.
  3-(4-Hydroxyphenyl)pyruvate <=> 2-Hydroxy-3-(4-hydroxyphenyl)propenoate (R03342, EC 5.3.2.1). Catalysed by phenylpyruvate tautomerase: MIF.
  4-Hydroxyphenylacetaldehyde <=> 4-Hydroxyphenylacetate. 4-Hydroxyphenylacetaldehyde + NAD+ + H2O <=> 4-Hydroxyphenylacetate + NADH + H+ (R02695, EC 1.2.1.5). Catalysed by aldehyde dehydrogenase (NAD(P)+): ALDH3B1, 138083405, ALDH3A1.
  4-Hydroxyphenylacetaldehyde <=> 4-Hydroxyphenylacetate. 4-Hydroxyphenylacetaldehyde + NADP+ + H2O <=> 4-Hydroxyphenylacetate + NADPH + H+ (R02697, EC 1.2.1.5). Catalysed by aldehyde dehydrogenase (NAD(P)+): ALDH3B1, 138083405, ALDH3A1.
  Mandelonitrile <=> Prunasin. Prunasin + H2O <=> Mandelonitrile + D-Glucose (R02558, EC 3.2.1.21). Catalysed by beta-glucosidase: 138082019.
  Prunasin <=> Amygdalin. Prunasin + D-Glucose <=> Amygdalin + H2O (R02985, EC 3.2.1.21). Catalysed by beta-glucosidase: 138082019.
  Quercetin <=> Isoquercitrin. Isoquercitrin + H2O <=> Quercetin + beta-D-Glucose (R13065, EC 3.2.1.21). Catalysed by beta-glucosidase: 138082019.
  4-Coumaryl alcohol <=> p-Hydroxyphenyl lignin (R04007, EC 1.11.1.7). Catalysed by peroxiredoxin 6: PRDX6 (138090490).
  Coniferyl alcohol <=> Guaiacyl lignin (R02596, EC 1.11.1.7). Catalysed by peroxiredoxin 6: PRDX6.
  Sinapyl alcohol <=> Syringyl lignin (R03919, EC 1.11.1.7). Catalysed by peroxiredoxin 6: PRDX6.
  cis-Aconitate <=> Itaconate. cis-Aconitate <=> Itaconate + CO2 (R02243, EC 4.1.1.6). Catalysed by aconitate decarboxylase: ACOD1 (138089036).
  Citrate <=> beta-Citryl-L-glutamate. ATP + Citrate + L-Glutamate <=> ADP + Orthophosphate + beta-Citryl-L-glutamate (R10677, EC 6.3.1.17). Catalysed by beta-citrylglutamate/N-acetylaspartylglutamate synthase: RIMKLB (138079110).
  3-Phospho-D-glyceroyl phosphate <=> 2,3-Bisphospho-D-glycerate (R01662, EC 5.4.2.4). Catalysed by bisphosphoglycerate/phosphoglycerate mutase: BPGM.
  2,3-Bisphospho-D-glycerate <=> 3-Phospho-D-glycerate. 2,3-Bisphospho-D-glycerate + Protein histidine <=> 3-Phospho-D-glycerate + Protein N(tau)-phospho-L-histidine (R01516, EC 5.4.2.11). Catalysed by bisphosphoglycerate/phosphoglycerate mutase: BPGM.
  2,3-Bisphospho-D-glycerate <=> 2-Phospho-D-glycerate. 2,3-Bisphospho-D-glycerate + H2O <=> 2-Phospho-D-glycerate + Orthophosphate (R09532, EC 3.1.3.80). Catalysed by multiple inositol-polyphosphate phosphatase / 2,3-bisphosphoglycerate 3-phosphatase: MINPP1 (138070276).
  D-Ribulose 5-phosphate <=> D-Ribulose. ATP + D-Ribulose <=> ADP + D-Ribulose 5-phosphate (R01526, EC 2.7.1.47). Catalysed by D-ribulokinase: FGGY (138072806).
  GTP <=> GMP. GTP + H2O <=> GMP + Diphosphate (R00426, EC 3.6.1.9). Catalysed by ectonucleotide pyrophosphatase/phosphodiesterase family member 1/3: ENPP3, ENPP1.
  GMP <=> GDP. GDP + H2O <=> GMP + Orthophosphate (R00328, EC 3.6.1.5, 3.6.1.6). Catalysed by apyrase: ENTPD1, ENTPD3, ENTPD8; ectonucleoside triphosphate diphosphohydrolase 5/6: ENTPD5 (138073739), ENTPD6 (138091212); soluble calcium-activated nucleotidase 1: CANT1 (138083132); ectonucleoside triphosphate diphosphohydrolase 4: ENTPD4 (138080629).
  GDP <=> GTP. GTP + H2O <=> GDP + Orthophosphate (R00335, EC 3.6.1.5). Catalysed by apyrase: ENTPD1, ENTPD3, ENTPD8.
  Guanosine 3'-diphosphate 5'-triphosphate <=> Guanosine 3',5'-bis(diphosphate). Guanosine 3'-diphosphate 5'-triphosphate + H2O <=> Guanosine 3',5'-bis(diphosphate) + Orthophosphate (R03409, EC 3.6.1.11). Catalysed by exopolyphosphatase: PRUNE1 (138073424).
  Guanosine 3',5'-bis(diphosphate) <=> GDP. Guanosine 3',5'-bis(diphosphate) + H2O <=> GDP + Diphosphate (R00336, EC 3.1.7.2). Catalysed by guanosine-3',5'-bis(diphosphate) 3'-pyrophosphohydrolase: HDDC3 (138095364).
  GDP <=> GTP. GTP + Pyruvate <=> GDP + Phosphoenolpyruvate (R00430, EC 2.7.1.40). Catalysed by pyruvate kinase: PKM; pyruvate kinase isozymes R/L: PKLR.
  GTP <=> 3',5'-Cyclic GMP. GTP <=> 3',5'-Cyclic GMP + Diphosphate (R00434, EC 4.6.1.1, 4.6.1.2). Catalysed by adenylate cyclase 1: ADCY1 (138080288); adenylate cyclase 2: ADCY2 (138094475); adenylate cyclase 3: ADCY3 (138072909); adenylate cyclase 4: ADCY4 (138072361); adenylate cyclase 5: ADCY5 (138086099); adenylate cyclase 6: ADCY6 (138079008); adenylate cyclase 7: ADCY7 (138096291); adenylate cyclase 8: ADCY8 (138088430); adenylate cyclase 9: ADCY9 (138076827); guanylate cyclase soluble subunit alpha: GUCY1A2 (138092954), GUCY1A1 (138093478); guanylate cyclase soluble subunit beta: 138089015, GUCY1B1 (138093494); heat-stable enterotoxin receptor: GUCY2C (138078343); guanylate cyclase 2D/E: GUCY2D (138084149), 138092217; guanylate cyclase 2F: GUCY2F (138071302); atrial natriuretic peptide receptor 1: NPR1 (138071290); atrial natriuretic peptide receptor 2: NPR2 (138081463).
  3',5'-Cyclic GMP <=> GMP. 3',5'-Cyclic GMP + H2O <=> GMP (R01234, EC 3.1.4.17, 3.1.4.35). Catalysed by rod cGMP-specific 3',5'-cyclic phosphodiesterase subunit alpha: PDE6A (138085322); cGMP-inhibited 3',5'-cyclic phosphodiesterase B: PDE3B (138092366); dual 3',5'-cyclic-AMP and -GMP phosphodiesterase 11: PDE11A (138075949); calcium/calmodulin-dependent 3',5'-cyclic nucleotide phosphodiesterase: PDE1A (138075632), PDE1B (138077788), PDE1C (138079836); rod cGMP-specific 3',5'-cyclic phosphodiesterase subunit beta: PDE6B (138081934); cone cGMP-specific 3',5'-cyclic phosphodiesterase subunit alpha': PDE6C (138070327); retinal rod rhodopsin-sensitive cGMP 3',5'-cyclic phosphodiesterase subunit delta: PDE6D (138076649); retinal rod rhodopsin-sensitive cGMP 3',5'-cyclic phosphodiesterase subunit gamma: PDE6G (138084459); retinal cone rhodopsin-sensitive cGMP 3',5'-cyclic phosphodiesterase subunit gamma: PDE6H (138079203); high affinity cGMP-specific 3',5'-cyclic phosphodiesterase 9: PDE9A (138073202); cGMP-specific 3',5'-cyclic phosphodiesterase: PDE5A (138081951); cGMP-dependent 3',5'-cyclic phosphodiesterase: PDE2A (138093271); cAMP and cAMP-inhibited cGMP 3',5'-cyclic phosphodiesterase 10: PDE10A (138089713); cGMP-inhibited 3',5'-cyclic phosphodiesterase A: PDE3A (138077917).
  Guanine <=> GMP. GMP + Diphosphate <=> Guanine + 5-Phospho-alpha-D-ribose 1-diphosphate (R01229, EC 2.4.2.8). Catalysed by hypoxanthine phosphoribosyltransferase: HPRT1 (138070831).
  Xanthine <=> Xanthosine 5'-phosphate. Xanthosine 5'-phosphate + Diphosphate <=> Xanthine + 5-Phospho-alpha-D-ribose 1-diphosphate (R02142, EC 2.4.2.8). Catalysed by hypoxanthine phosphoribosyltransferase: HPRT1.
  Xanthosine 5'-phosphate <=> Xanthosine. Xanthosine 5'-phosphate + H2O <=> Xanthosine + Orthophosphate (R02719, EC 3.1.3.5). Catalysed by 5'-nucleotidase: NT5C2, NT5C1A, NT5DC4, NT5C1B, NT5M, NT5C; 5'-nucleotidase: NT5E.
  Xanthosine <=> Xanthine. Xanthosine + Orthophosphate <=> Xanthine + alpha-D-Ribose 1-phosphate (R02297, EC 2.4.2.1). Catalysed by purine-nucleoside phosphorylase: 138073128, PNP.
  1-Methylxanthine <=> 1,7-Dimethylxanthine. 1,7-Dimethylxanthine <=> 1-Methylxanthine (R07943, EC 1.14.14.1). Catalysed by cytochrome P450 family 1 subfamily A2: CYP1A2.
  1,7-Dimethylxanthine <=> 5-Acetylamino-6-formylamino-3-methyluracil (R07940, EC 2.3.1.5). Catalysed by arylamine N-acetyltransferase: 138078417.
  1,7-Dimethylxanthine <=> 1,7-Dimethyluric acid (R07945, EC 1.14.14.1). Catalysed by cytochrome P450 family 1 subfamily A2: CYP1A2.
  1,7-Dimethylxanthine <=> 1,7-Dimethyluric acid. 1,7-Dimethylxanthine + Oxygen + H2O <=> 1,7-Dimethyluric acid + Hydrogen peroxide (R07977, EC 1.17.3.2). Catalysed by xanthine dehydrogenase/oxidase: XDH.
  dGTP <=> dGMP. dGTP + H2O <=> dGMP + Diphosphate (R01855, EC 3.6.1.-). Catalysed by XTP/dITP diphosphohydrolase: ITPA (138091538).
  Deoxyguanosine <=> dGMP. ATP + Deoxyguanosine <=> ADP + dGMP (R01967, EC 2.7.1.113). Catalysed by deoxycitidine/deoxyadenosine/deoxyguanosine kinase: DCK (138082264); deoxyguanosine kinase: DGUOK (138080137).
  Deoxyguanosine <=> dGMP. dGMP + H2O <=> Deoxyguanosine + Orthophosphate (R01968, EC 3.1.3.5, 3.1.3.89). Catalysed by 5'-nucleotidase: NT5C2, NT5C1A, NT5DC4, NT5C1B, NT5M, NT5C; 5'-deoxynucleotidase: HDDC2 (138089873); 5'-nucleotidase: NT5E.
  Deoxyguanosine <=> Guanine. Deoxyguanosine + Orthophosphate <=> Guanine + 2-Deoxy-D-ribose 1-phosphate (R01969, EC 2.4.2.1). Catalysed by purine-nucleoside phosphorylase: 138073128, PNP.
  Dihydrofolate <=> Folate. Dihydrofolate + NAD+ <=> Folate + NADH + H+ (R02235, EC 1.5.1.3). Catalysed by dihydrofolate reductase: DHFR.
  Folate <=> Tetrahydrofolate. Tetrahydrofolate + 2 NAD+ <=> Folate + 2 NADH + 2 H+ (R00937, EC 1.5.1.3). Catalysed by dihydrofolate reductase: DHFR.
  Tetrahydrofolate <=> 10-Formyltetrahydrofolate. 10-Formyltetrahydrofolate + NADP+ + H2O <=> Tetrahydrofolate + CO2 + NADPH + H+ (R00941, EC 1.5.1.6). Catalysed by formyltetrahydrofolate dehydrogenase: ALDH1L2 (138078707), ALDH1L1 (138087482).
  5,10-Methylenetetrahydrofolate <=> 5-Methyltetrahydrofolate. 5-Methyltetrahydrofolate + NADP+ <=> 5,10-Methylenetetrahydrofolate + NADPH + H+ (R01224, EC 1.5.1.53). Catalysed by methylenetetrahydrofolate reductase (NADPH): MTHFR (138090547).
  Tetrahydrofolate <=> Folinic acid. Folinic acid + L-Glutamate <=> Tetrahydrofolate + N-Formyl-L-glutamate (R03189, EC 2.1.2.5). Catalysed by glutamate formiminotransferase / formiminotetrahydrofolate cyclodeaminase: FTCD.
  Folinic acid <=> 5,10-Methenyltetrahydrofolate. ATP + Folinic acid + H+ <=> ADP + Orthophosphate + 5,10-Methenyltetrahydrofolate (R02301, EC 6.3.3.2). Catalysed by 5-formyltetrahydrofolate cyclo-ligase: MTHFS (138095231).
  5,10-Methenyltetrahydrofolate <=> 5-Formiminotetrahydrofolate. 5-Formiminotetrahydrofolate + H+ <=> 5,10-Methenyltetrahydrofolate + Ammonia (R02302, EC 4.3.1.4). Catalysed by glutamate formiminotransferase / formiminotetrahydrofolate cyclodeaminase: FTCD.
  Tetrahydrofolate <=> 10-Formyltetrahydrofolate. L-Methionyl-tRNA + 10-Formyltetrahydrofolate <=> Tetrahydrofolate + N-Formylmethionyl-tRNA (R03940, EC 2.1.2.9). Catalysed by methionyl-tRNA formyltransferase: MTFMT (138073530).
  Tetrahydrofolate <=> 5,10-Methenyltetrahydrofolate. 5'-Phosphoribosylglycinamide + 5,10-Methenyltetrahydrofolate + H2O <=> 5'-Phosphoribosyl-N-formylglycinamide + Tetrahydrofolate (R04326, EC 2.1.2.2). Catalysed by phosphoribosylamine--glycine ligase / phosphoribosylglycinamide formyltransferase / phosphoribosylformylglycinamidine cyclo-ligase: GART.
  Folate <=> Tetrahydrofolate. Tetrahydrofolate + 2 NADP+ <=> Folate + 2 NADPH + 2 H+ (R00940, EC 1.5.1.3). Catalysed by dihydrofolate reductase: DHFR.
  Dihydrofolate <=> Folate. Dihydrofolate + NADP+ <=> Folate + NADPH + H+ (R02236, EC 1.5.1.3). Catalysed by dihydrofolate reductase: DHFR.
  L-Methionine <=> 4-Methylthio-2-oxobutanoic acid. L-Methionine + H2O + Oxygen <=> 4-Methylthio-2-oxobutanoic acid + Ammonia + Hydrogen peroxide (R00648, EC 1.4.3.2). Catalysed by L-amino-acid oxidase: 138070554, IL4I1.
  Methanethiol <=> Hydrogen sulfide. Methanethiol + Oxygen + H2O <=> Hydrogen sulfide + Formaldehyde + Hydrogen peroxide (R01851, EC 1.8.3.4). Catalysed by methanethiol oxidase: SELENBP1 (138073666).
  Thiosulfate <=> Sulfite. Thiosulfate + Cyanide ion <=> Sulfite + Thiocyanate (R01931, EC 2.8.1.1). Catalysed by thiosulfate/3-mercaptopyruvate sulfurtransferase: TST, MPST.
  ADP <=> AMP. ADP + H2O <=> AMP + Orthophosphate (R00122, EC 3.6.1.5). Catalysed by apyrase: ENTPD1, ENTPD3, ENTPD8.
  AMP <=> Adenosine. ATP + Adenosine <=> ADP + AMP (R00185, EC 2.7.1.20). Catalysed by adenosine kinase: ADK (138087103).
  Adenosine <=> Adenine. Adenosine + Orthophosphate <=> Adenine + alpha-D-Ribose 1-phosphate (R01561, EC 2.4.2.1). Catalysed by purine-nucleoside phosphorylase: 138073128, PNP; purine-nucleoside/S-methyl-5'-thioadenosine phosphorylase / adenosine deaminase: LACC1.
  AMP <=> Adenine. AMP + Diphosphate <=> Adenine + 5-Phospho-alpha-D-ribose 1-diphosphate (R00190, EC 2.4.2.7). Catalysed by adenine phosphoribosyltransferase: APRT (138095775).
  P1,P4-Bis(5'-adenosyl)tetraphosphate <=> ATP. P1,P4-Bis(5'-adenosyl)tetraphosphate + H2O <=> ATP + AMP (R00184, EC 3.6.1.17). Catalysed by bis(5'-nucleosidyl)-tetraphosphatase: NUDT2 (138081442).
  ATP <=> AMP. ATP + H2O <=> AMP + Diphosphate (R00087, EC 3.6.1.9). Catalysed by ectonucleotide pyrophosphatase/phosphodiesterase family member 1/3: ENPP3, ENPP1.
  ATP <=> 3',5'-Cyclic AMP. ATP <=> 3',5'-Cyclic AMP + Diphosphate (R00089, EC 4.6.1.1). Catalysed by adenylate cyclase 1: ADCY1; adenylate cyclase 2: ADCY2; adenylate cyclase 3: ADCY3; adenylate cyclase 4: ADCY4; adenylate cyclase 5: ADCY5; adenylate cyclase 6: ADCY6; adenylate cyclase 7: ADCY7; adenylate cyclase 8: ADCY8; adenylate cyclase 9: ADCY9.
  3',5'-Cyclic AMP <=> AMP. 3',5'-Cyclic AMP + H2O <=> AMP (R00191, EC 3.1.4.17, 3.1.4.53). Catalysed by cAMP-specific phosphodiesterase 4: PDE4B (138073236), PDE4A (138086022), PDE4C (138086643), PDE4D (138094502); cGMP-inhibited 3',5'-cyclic phosphodiesterase B: PDE3B; dual 3',5'-cyclic-AMP and -GMP phosphodiesterase 11: PDE11A; calcium/calmodulin-dependent 3',5'-cyclic nucleotide phosphodiesterase: PDE1A, PDE1B, PDE1C; cGMP-dependent 3',5'-cyclic phosphodiesterase: PDE2A; high affinity cAMP-specific 3',5'-cyclic phosphodiesterase 7: PDE7A (138088453), PDE7B (138089681); high affinity cAMP-specific and IBMX-insensitive 3',5'-cyclic phosphodiesterase 8: PDE8B (138073550), PDE8A (138095197); cAMP and cAMP-inhibited cGMP 3',5'-cyclic phosphodiesterase 10: PDE10A; cGMP-inhibited 3',5'-cyclic phosphodiesterase A: PDE3A.
  dATP <=> dADP. dATP + Pyruvate <=> dADP + Phosphoenolpyruvate (R01138, EC 2.7.1.40). Catalysed by pyruvate kinase: PKM; pyruvate kinase isozymes R/L: PKLR.
  dADP <=> dAMP. ATP + dAMP <=> ADP + dADP (R01547, EC 2.7.4.3). Catalysed by adenylate kinase: AK4, AK5, AK2, AK1, AK8, AK7; adenylate kinase: AK6; adenylate/nucleoside-diphosphate kinase: AK9.
  dAMP <=> Deoxyadenosine. dAMP + H2O <=> Deoxyadenosine + Orthophosphate (R02088, EC 3.1.3.5, 3.1.3.89). Catalysed by 5'-nucleotidase: NT5C2, NT5C1A, NT5DC4, NT5C1B, NT5M, NT5C; 5'-deoxynucleotidase: HDDC2; 5'-nucleotidase: NT5E.
  Deoxyadenosine <=> Deoxyinosine. Deoxyadenosine + H2O <=> Deoxyinosine + Ammonia (R02556, EC 3.5.4.4). Catalysed by adenosine deaminase: ADA; adenosine deaminase CECR1: ADA2.
  Deoxyadenosine <=> Adenine. Deoxyadenosine + Orthophosphate <=> Adenine + 2-Deoxy-D-ribose 1-phosphate (R02557, EC 2.4.2.1). Catalysed by purine-nucleoside phosphorylase: 138073128, PNP.
  dAMP <=> Deoxyadenosine. ATP + Deoxyadenosine <=> ADP + dAMP (R02089, EC 2.7.1.76). Catalysed by deoxycitidine/deoxyadenosine/deoxyguanosine kinase: DCK.
  Sulfite <=> Sulfate. Sulfite + Oxygen + H2O <=> Sulfate + Hydrogen peroxide (R00533, EC 1.8.3.1). Catalysed by sulfite oxidase: SUOX (138078324).
  Hydrogen sulfide <=> S-Sulfanylglutathione. Hydrogen sulfide + Glutathione + Quinone <=> S-Sulfanylglutathione + Hydroquinone (R11929, EC 1.8.5.8). Catalysed by eukaryotic sulfide quinone oxidoreductase: SQOR (138073705).
  S-Sulfanylglutathione <=> Sulfite. S-Sulfanylglutathione + Oxygen + H2O <=> Glutathione + Sulfite (R08678, EC 1.13.11.18). Catalysed by sulfur dioxygenase: ETHE1 (138096380).
  Cob(I)yrinate a,c diamide <=> Adenosyl cobyrinate a,c diamide. Cob(I)yrinate a,c diamide + ATP <=> Adenosyl cobyrinate a,c diamide + Triphosphate (R05220, EC 2.5.1.17). Catalysed by cob(I)alamin adenosyltransferase: MMAB.
  1-(5'-Phosphoribosyl)-5-amino-4-imidazolecarboxamide <=> 5-Amino-4-imidazolecarboxyamide. 1-(5'-Phosphoribosyl)-5-amino-4-imidazolecarboxamide + Diphosphate <=> 5-Amino-4-imidazolecarboxyamide + 5-Phospho-alpha-D-ribose 1-diphosphate (R04378, EC 2.4.2.7). Catalysed by adenine phosphoribosyltransferase: APRT.
  Hypoxanthine <=> Deoxyinosine. Deoxyinosine + Orthophosphate <=> Hypoxanthine + 2-Deoxy-D-ribose 1-phosphate (R02748, EC 2.4.2.1). Catalysed by purine-nucleoside phosphorylase: 138073128, PNP.
  IMP <=> Hypoxanthine. IMP + Diphosphate <=> Hypoxanthine + 5-Phospho-alpha-D-ribose 1-diphosphate (R01132, EC 2.4.2.8). Catalysed by hypoxanthine phosphoribosyltransferase: HPRT1.
  IMP <=> GMP. IMP + Ammonia + NADP+ <=> GMP + NADPH + H+ (R01134, EC 1.7.1.7). Catalysed by GMP reductase: GMPR (138069267), GMPR2 (138095481).
  Dimethylallyl diphosphate <=> tRNA containing 6-isopentenyladenosine. Dimethylallyl diphosphate + tRNA adenine <=> Diphosphate + tRNA containing 6-isopentenyladenosine (R01122, EC 2.5.1.75). Catalysed by tRNA dimethylallyltransferase: TRIT1 (138073030).
  3-Methyl-2-oxobutanoic acid <=> [Dihydrolipoyllysine-residue (2-methylpropanoyl)transferase] S-(2-methylpropanoyl)dihydrolipoyllysine. 3-Methyl-2-oxobutanoic acid + Enzyme N6-(lipoyl)lysine <=> [Dihydrolipoyllysine-residue (2-methylpropanoyl)transferase] S-(2-methylpropanoyl)dihydrolipoyllysine + CO2 (R01701, EC 1.2.4.4). Catalysed by 2-oxoisovalerate dehydrogenase E1 component subunit alpha: BCKDHA; 2-oxoisovalerate dehydrogenase E1 component subunit beta: BCKDHB.
  2-Oxobutanoate <=> 2-(alpha-Hydroxypropyl)thiamine diphosphate. 2-Oxobutanoate + Thiamin diphosphate <=> 2-(alpha-Hydroxypropyl)thiamine diphosphate + CO2 (R10996, EC 1.2.4.4). Catalysed by 2-oxoisovalerate dehydrogenase E1 component subunit alpha: BCKDHA; 2-oxoisovalerate dehydrogenase E1 component subunit beta: BCKDHB.
  2-(alpha-Hydroxypropyl)thiamine diphosphate <=> Enzyme N6-(S-propyldihydrolipoyl)lysine. 2-(alpha-Hydroxypropyl)thiamine diphosphate + Enzyme N6-(lipoyl)lysine <=> Enzyme N6-(S-propyldihydrolipoyl)lysine + Thiamin diphosphate (R10997, EC 1.2.4.4). Catalysed by 2-oxoisovalerate dehydrogenase E1 component subunit alpha: BCKDHA; 2-oxoisovalerate dehydrogenase E1 component subunit beta: BCKDHB.
  (S)-3-Methyl-2-oxopentanoic acid <=> [Dihydrolipoyllysine-residue (2-methylpropanoyl)transferase] S-(2-methylbutanoyl)dihydrolipoyllysine. (S)-3-Methyl-2-oxopentanoic acid + Enzyme N6-(lipoyl)lysine <=> [Dihydrolipoyllysine-residue (2-methylpropanoyl)transferase] S-(2-methylbutanoyl)dihydrolipoyllysine + CO2 (R04225, EC 1.2.4.4). Catalysed by 2-oxoisovalerate dehydrogenase E1 component subunit alpha: BCKDHA; 2-oxoisovalerate dehydrogenase E1 component subunit beta: BCKDHB.
  (S)-2-Methylbutanoyl-CoA <=> [Dihydrolipoyllysine-residue (2-methylpropanoyl)transferase] S-(2-methylbutanoyl)dihydrolipoyllysine. (S)-2-Methylbutanoyl-CoA + Enzyme N6-(dihydrolipoyl)lysine <=> CoA + [Dihydrolipoyllysine-residue (2-methylpropanoyl)transferase] S-(2-methylbutanoyl)dihydrolipoyllysine (R03174, EC 2.3.1.168). Catalysed by 2-oxoisovalerate dehydrogenase E2 component (dihydrolipoyl transacylase): DBT.
  D-Fructose <=> D-Fructose 6-phosphate. ATP + D-Fructose <=> ADP + D-Fructose 6-phosphate (R00760, EC 2.7.1.1). Catalysed by hexokinase: HK2, HK3, HK1, HKDC1.
  D-Fructose <=> D-Fructose 1-phosphate. ATP + D-Fructose <=> ADP + D-Fructose 1-phosphate (R00866, EC 2.7.1.3). Catalysed by ketohexokinase: KHK (138089822).
  D-Fructose 1-phosphate <=> Glycerone phosphate. D-Fructose 1-phosphate <=> Glycerone phosphate + D-Glyceraldehyde (R02568, EC 4.1.2.13). Catalysed by fructose-bisphosphate aldolase, class I: ALDOA, ALDOB, ALDOC.
  alpha-D-Glucose <=> beta-D-Glucose (R01602, EC 5.1.3.3). Catalysed by aldose 1-epimerase: GALM.
  beta-D-Glucose <=> beta-D-Glucose 6-phosphate. ATP + beta-D-Glucose <=> ADP + beta-D-Glucose 6-phosphate (R01600, EC 2.7.1.1, 2.7.1.2). Catalysed by hexokinase: HK2, HK3, HK1, HKDC1; glucokinase: GCK.
  beta-D-Glucose <=> beta-D-Glucose 6-phosphate. beta-D-Glucose + ADP <=> beta-D-Glucose 6-phosphate + AMP (R09086, EC 2.7.1.147). Catalysed by ADP-dependent glucokinase: ADPGK.
  alpha-D-Glucose <=> Dextrin. Dextrin + H2O <=> D-Glucose + Dextrin (R01791, EC 3.2.1.10, 3.2.1.3). Catalysed by sucrase-isomaltase: SI (138072862); maltase-glucoamylase: 138079742, MGAM (138080104).
  alpha-D-Glucose 6-phosphate <=> alpha-D-Glucose. alpha-D-Glucose 6-phosphate + H2O <=> alpha-D-Glucose + Orthophosphate (R01788, EC 3.1.3.9). Catalysed by glucose-6-phosphatase: G6PC2 (138077081), G6PC1 (138082813), G6PC3 (138083941).
  (Man)1 (Ser/Thr)1 <=> (GlcNAc)1 (Man)1 (Ser/Thr)1. UDP-N-acetyl-D-glucosamine + G13027 <=> UDP + G13026 (R07619, EC 2.4.1.-). Catalysed by beta-1,2-N-acetylglucosaminyltransferase: POMGNT1 (138072689).
  (GlcNAc)1 (Man)1 (Ser/Thr)1 <=> (GlcNAc)2 (Man)1 (Ser/Thr)1. UDP-N-acetyl-D-glucosamine + G13026 <=> UDP + G13028 (R07621, EC 2.4.1.-). Catalysed by mannosyl alpha-1,6-glycoprotein beta-1,6-N-acetyl-glucosaminyltransferase, isozyme B: MGAT5B.
  CTP <=> CMP. CTP + H2O <=> CMP + Diphosphate (R00515, EC 3.6.1.9, 3.6.1.-). Catalysed by ectonucleotide pyrophosphatase/phosphodiesterase family member 1/3: ENPP3, ENPP1; putative bifunctional nucleoside triphosphate pyrophosphatase / methyltransferase: ASMTL (138071135).
  CMP <=> Cytidine. CMP + H2O <=> Cytidine + Orthophosphate (R00511, EC 3.1.3.5). Catalysed by 5'-nucleotidase: NT5C2, NT5C1A, NT5DC4, NT5C1B, NT5M, NT5C; 5'-nucleotidase: NT5E.
  Cytidine <=> Uridine. Cytidine + H2O <=> Uridine + Ammonia (R01878, EC 3.5.4.5). Catalysed by cytidine deaminase: CDA (138075758).
  Malonate <=> Malonyl-CoA. ATP + Malonate + CoA <=> AMP + Diphosphate + Malonyl-CoA (R12300, EC 6.2.1.76, 6.2.1.-). Catalysed by malonyl-CoA/methylmalonyl-CoA synthetase: ACSF3.
  CMP <=> Cytidine. ATP + Cytidine <=> ADP + CMP (R00513, EC 2.7.1.48). Catalysed by uridine kinase: UCK1 (138072987), UCK2 (138073749), UCKL1 (138091216).
  CMP <=> Cytidine. UTP + Cytidine <=> UDP + CMP (R00516). Catalysed by uridine kinase: UCK1, UCK2, UCKL1.
  CMP <=> Cytidine. GTP + Cytidine <=> GDP + CMP (R00517, EC 2.7.1.48). Catalysed by uridine kinase: UCK1, UCK2, UCKL1.
  CMP <=> Cytidine. dATP + Cytidine <=> dADP + CMP (R01548). Catalysed by uridine kinase: UCK1, UCK2, UCKL1.
  CMP <=> Cytidine. dGTP + Cytidine <=> dGDP + CMP (R02091). Catalysed by uridine kinase: UCK1, UCK2, UCKL1.
  CMP <=> Cytidine. dCTP + Cytidine <=> dCDP + CMP (R02371). Catalysed by uridine kinase: UCK1, UCK2, UCKL1.
  CMP <=> Cytidine. dUTP + Cytidine <=> dUDP + CMP (R02372). Catalysed by uridine kinase: UCK1, UCK2, UCKL1.
  CTP <=> CDP. CTP + H2O <=> CDP + Orthophosphate (R00569, EC 3.6.1.5). Catalysed by apyrase: ENTPD1, ENTPD3, ENTPD8.
  CDP <=> CMP. ATP + CMP <=> ADP + CDP (R00512, EC 2.7.4.14). Catalysed by UMP-CMP kinase: CMPK1.
  CDP <=> CMP. CDP + H2O <=> CMP + Orthophosphate (R00514, EC 3.6.1.5). Catalysed by apyrase: ENTPD1, ENTPD3, ENTPD8.
  dCTP <=> dCMP. dCTP + H2O <=> dCMP + Diphosphate (R01668, EC 3.6.1.12). Catalysed by dCTP diphosphatase: DCTPP1 (138077074).
  UTP <=> UDP. UTP + H2O <=> UDP + Orthophosphate (R00159, EC 3.6.1.5). Catalysed by apyrase: ENTPD1, ENTPD3, ENTPD8.
  dUDP <=> dUMP. ATP + dUMP <=> ADP + dUDP (R02098, EC 2.7.4.9). Catalysed by dTMP kinase: DTYMK.
  dUMP <=> dCMP. dCMP + H2O <=> dUMP + Ammonia (R01663, EC 3.5.4.12). Catalysed by dCMP deaminase: DCTD (138078373).
  L-Lysine + Biotin <=> Biocytin. Biocytin + H2O <=> Biotin + L-Lysine (R01077, EC 3.5.1.12). Catalysed by biotinidase: BTD (138078358).
  D-Proline <=> 1-Pyrroline-2-carboxylate. D-Proline + Oxygen <=> 1-Pyrroline-2-carboxylate + Hydrogen peroxide (R02894, EC 1.4.3.3). Catalysed by D-amino-acid oxidase: DAO.
  (S)-2,3,4,5-Tetrahydropyridine-2-carboxylate <=> L-Pipecolate. L-Pipecolate + Oxygen <=> (S)-2,3,4,5-Tetrahydropyridine-2-carboxylate + Hydrogen peroxide (R02204, EC 1.5.3.7). Catalysed by sarcosine oxidase / L-pipecolate oxidase: PIPOX.
  L-Serine <=> D-Serine (R00589, EC 5.1.1.18). Catalysed by serine racemase: SRR (138082637).
  L-Serine <=> Dehydroalanine. L-Serine <=> Dehydroalanine + H2O (R00590, EC 4.3.1.17). Catalysed by L-serine/L-threonine ammonia-lyase: SDS, SDSL.
  L-Serine <=> L-Cysteine. L-Serine + Hydrogen sulfide <=> L-Cysteine + H2O (R00891, EC 4.2.1.22). Catalysed by cystathionine beta-synthase: CBS.

This pathway is Metabolic pathways - Capricornis sumatraensis (Sumatran serow).
KEGG pathway csum01100
